One subsystem of Escherichia coli K12 SEED model (ModelSEED/ProjectNotebooks), a genome-scale metabolic model of Escherichia coli K-12: 3 reactions and 3 genes.

- Lipoamide + 2-Hydroxyethyl-ThPP ⇌ TPP + S-Acetyldihydrolipoamide in the cytosol. 2-(alpha-Hydroxyethyl)thiamine diphosphate:lipoamide (EC 1.2.4.1), encoded by peg.114.
- Acetyl-CoA + Dihydrolipoamide ⇌ CoA + S-Acetyldihydrolipoamide in the cytosol. acetyl-CoA:enzyme N6-(dihydrolipoyl)lysine S-acetyltransferase (EC 2.3.1.12), encoded by peg.115.
- H2O + Acetylphosphate → Phosphate + Acetate + 2 H+ in the cytosol. Acetyl phosphate phosphohydrolase (EC 3.6.1.7), encoded by peg.953.

Subsystem: Pyruvate metabolism II: acetyl-CoA, acetogenesis from pyruvate